(R)-cysteate degradation in an organism or community that the file does not name
Subsystem of SRR22360833_bin.13 (ParkinsonLab/Chicken_microbiome), a genome-scale metabolic model of an organism or community that the file does not name. It holds 7 reactions and 1 gene.

reaction | equation | compartment | EC | gene rule | PMID
rxn00260_c0: L-Aspartate:2-oxoglutarate aminotransferase | 2-Oxoglutarate + L-Aspartate <-> L-Glutamate + Oxaloacetate | cytosol | 2.6.1.1 | k141_125205_2488_1349 | -
rxn00493_c0: L-Phenylalanine:2-oxoglutarate aminotransferase | 2-Oxoglutarate + L-Phenylalanine <-> L-Glutamate + Phenylpyruvate | cytosol | 2.6.1.1, 2.6.1.57, 2.6.1.27 | k141_125205_2488_1349 | -
rxn00527_c0: L-Tyrosine:2-oxoglutarate aminotransferase | 2-Oxoglutarate + L-Tyrosine <-> L-Glutamate + p-hydroxyphenylpyruvate | cytosol | 2.6.1.1 | k141_125205_2488_1349 | -
rxn00647_c0: L-Cysteine:2-oxoglutarate aminotransferase | 2-Oxoglutarate + L-Cysteine <-> L-Glutamate + Mercaptopyruvate | cytosol | 2.6.1.1 | k141_125205_2488_1349 | -
rxn01757_c0: L-Cysteate:2-oxoglutarate aminotransferase | 2-Oxoglutarate + L-Cysteate <-> L-Glutamate + 3-Sulfopyruvate | cytosol | 2.6.1.1 | k141_125205_2488_1349 | -
rxn01906_c0: 3-Sulfino-L-alanine:2-oxoglutarate aminotransferase | 2-Oxoglutarate + 3-Sulfinoalanine <-> L-Glutamate + 3-Sulfinopyruvate | cytosol | 2.6.1.1 | k141_125205_2488_1349 | -
rxn15507_c0: L-erythro-4-Hydroxyglutamate:2-oxoglutarate aminotransferase | 2-Oxoglutarate + (2S,4R)-2-amino-4-hydroxypentanedioate <-> L-Glutamate + (2R)-2-hydroxy-4-oxopentanedioate | cytosol | 2.6.1.1 | k141_125205_2488_1349 | -